One subsystem of GCA_002959915.1 (dienerlab/2026_strain_course), a genome-scale metabolic model of an organism or community that the file does not name: 21 reactions and 21 genes.

1. L-Tyrosine:tRNA(Tyr) ligase (AMP-forming), EC 6.1.1.1
   ATP + L-Tyrosine + tRNA(Tyr) <-> PPi + H+ + AMP + L-Tyrosyl-tRNA(Tyr)  (cytosol)
   Genes: PPDE01000008_1_461

2. L-Alanine:tRNA(Ala) ligase (AMP-forming), EC 6.1.1.7
   ATP + L-Alanine + tRNA(Ala) <-> PPi + H+ + AMP + L-Alanyl-tRNA  (cytosol)
   Genes: PPDE01000008_1_597

3. L-Arginine:tRNA(Arg) ligase (AMP-forming), EC 6.1.1.19
   ATP + L-Arginine + tRNA(Arg) <-> PPi + H+ + AMP + L-Arginyl-tRNA  (cytosol)
   Genes: PPDE01000003_1_109

4. L-Aspartate:tRNAAsn ligase (AMP-forming), EC 6.1.1.23
   ATP + L-Aspartate + tRNA(Asn) -> PPi + H+ + AMP + Asp-tRNA(Asn)  (cytosol)
   Genes: PPDE01000008_1_623

5. L-Asparagine:tRNA(Asn) ligase (AMP-forming), EC 6.1.1.22
   ATP + L-Asparagine + tRNA(Asn) <-> PPi + H+ + AMP + Asn-tRNA(Asn)  (cytosol)

6. L-Cysteine:tRNA(Cys) ligase (AMP-forming), EC 6.1.1.16
   ATP + L-Cysteine + tRNA(Cys) <-> PPi + H+ + AMP + L-Cysteinyl-tRNA(Cys)  (cytosol)
   Genes: PPDE01000008_1_411

7. L-Glutamine:tRNA(Gln) ligase (AMP-forming), EC 6.1.1.18
   ATP + L-Glutamine + tRNA(Gln) <-> PPi + H+ + AMP + Gln-tRNA(Gln)  (cytosol)
   Genes: PPDE01000008_1_684

8. Glycine:tRNA(Gly) ligase (AMP-forming), EC 6.1.1.14
   ATP + Glycine + tRNA(Gly) -> PPi + H+ + AMP + Glycyl-tRNA(Gly)  (cytosol)
   Genes: PPDE01000008_1_371 and PPDE01000008_1_372

9. L-Histidine:tRNA(His) ligase (AMP-forming), EC 6.1.1.21
   ATP + L-Histidine + tRNA(His) <-> PPi + H+ + AMP + L-Histidyl-tRNA(His)  (cytosol)
   Genes: PPDE01000008_1_624

10. L-Isoleucine:tRNA(Ile) ligase (AMP-forming), EC 6.1.1.5
   ATP + L-Isoleucine + tRNA(Ile) -> PPi + H+ + AMP + L-Isoleucyl-tRNA(Ile)  (cytosol)
   Genes: PPDE01000005_1_31 or PPDE01000008_1_359 or PPDE01000008_1_669

11. L-Leucine:tRNA(Leu) ligase (AMP-forming), EC 6.1.1.4
   ATP + L-Leucine + tRNA(Leu) <-> PPi + H+ + AMP + L-Leucyl-tRNA  (cytosol)
   Genes: PPDE01000008_1_359 or PPDE01000008_1_669

12. L-Methionine:tRNAMet ligase (AMP-forming), EC 6.1.1.10
   ATP + L-Methionine + tRNA(Met) <-> PPi + H+ + AMP + L-Methionyl-tRNA  (cytosol)
   Genes: PPDE01000008_1_16

13. L-Phenylalanine:tRNA(Ala) ligase (AMP-forming), EC 6.1.1.20
   ATP + L-Phenylalanine + tRNA(Phe) <-> PPi + H+ + AMP + L-Phenylalanyl-tRNA(Phe)  (cytosol)
   Genes: PPDE01000008_1_465 and PPDE01000008_1_466

14. L-Proline:tRNA(Pro) ligase (AMP-forming), EC 6.1.1.15
   ATP + L-Proline + tRNA(Pro) <-> PPi + 2 H+ + AMP + L-Prolyl-tRNA(Pro)  (cytosol)
   Genes: PPDE01000008_1_262

15. L-Serine:tRNA(Ser) ligase (AMP-forming), EC 6.1.1.11
   ATP + L-Serine + tRNA(Ser) <-> PPi + 2 H+ + AMP + L-Seryl-tRNA(Ser)  (cytosol)
   Genes: PPDE01000011_1_86

16. L-Threonine:tRNA(Thr) ligase (AMP-forming), EC 6.1.1.3
   ATP + L-Threonine + tRNA(Thr) <-> PPi + 2 H+ + AMP + L-Threonyl-tRNA(Thr)  (cytosol)
   Genes: PPDE01000008_1_588

17. L-Tryptophan -tRNA(Trp) ligase (AMP-forming), EC 6.1.1.2
   ATP + L-Tryptophan + tRNA(Trp) -> PPi + H+ + AMP + L-Tryptophanyl-tRNA(Trp)  (cytosol)
   Genes: PPDE01000001_1_67

18. L-Valine:tRNAVal ligase (AMP-forming), EC 6.1.1.9
   ATP + L-Valine + tRNA(Val) <-> PPi + H+ + AMP + L-Valyl-tRNA(Val)  (cytosol)
   Genes: PPDE01000005_1_31 or PPDE01000008_1_359 or PPDE01000008_1_669

19. L-Aspartate:tRNA(Asp) ligase (AMP-forming), EC 6.1.1.23
   ATP + L-Aspartate + tRNA(Asp) <-> PPi + H+ + AMP + L-Aspartyl-tRNA(Asp)  (cytosol)
   Genes: PPDE01000008_1_623

20. L-Glutamate:tRNA(Glu) ligase (AMP-forming), EC 6.1.1.17
   ATP + L-Glutamate + tRNA-Glu -> PPi + H+ + AMP + L-Glutamyl-tRNA-Glu  (cytosol)
   Genes: PPDE01000008_1_413

21. Lysyl-tRNA synthetase, EC 6.1.1.6
   ATP + L-Lysine + tRNA(Lys) <-> PPi + H+ + AMP + L-Lysine-tRNA (Lys)  (cytosol)
   Genes: PPDE01000011_1_90

Subsystem: tRNA charging